One subsystem of F_prausnitzii_A2165 (cumbof/muODE), a genome-scale metabolic model of an organism or community that the file does not name: 4 reactions and 1 gene.

1. 1,2-Ethanediol:NAD+ oxidoreductase, EC 1.1.1.77
   NAD + 1,2-Ethanediol ⇌ H+ + NADH + Glycolaldehyde  (cytosol)
   Genes: CP022479_1_856
   KEGG R01781; MetaNetX MNXR107167

2. Propane-1,2-diol:NAD+ oxidoreductase, EC 1.1.1.77
   NAD + 1,2-Propanediol ⇌ H+ + NADH + L-Lactaldehyde  (cytosol)
   Genes: CP022479_1_856
   KEGG R02257; MetaNetX MNXR107413

3. (S)-Propane-1,2-diol:NAD+ oxidoreductase, EC 1.1.1.77
   NAD + (2S)-propane-1,2-diol ⇌ H+ + NADH + L-Lactaldehyde  (cytosol)
   Genes: CP022479_1_856

4. (R)-Propane-1,2-diol:NAD+ oxidoreductase, EC 1.1.1.77
   NAD + (R)-1,2-Propanediol ⇌ H+ + NADH + D-Lactaldehyde  (cytosol)
   Genes: CP022479_1_856
   KEGG R03080; MetaNetX MNXR95713

Subsystem: FUCDEGRA-NP